# Cardiolipin Biosynthesis CL(i-12:0/i-17:0/i-13:0/a-15:0) (SMP0052806, PW053714)

Organism: Homo sapiens
Category: Disease

## Summary
Cardiolipin (CL) is an important component of the inner mitochondrial membrane where it constitutes about 20% of the total lipid composition. It is essential for the optimal function of numerous enzymes that are involved in mitochondrial energy metabolism. (Wikipedia) Cardiolipin biosynthesis occurs mainly in the mitochondria, but there also exists an alternative synthesis route for CDP-diacylglycerol that takes place in the endoplasmic reticulum. This second route may supplement this pathway. All membrane-localized enzymes are coloured dark green in the image. First, dihydroxyacetone phosphate (or glycerone phosphate) from glycolysis is used by the cytosolic enzyme glycerol-3-phosphate dehydrogenase [NAD(+)] to synthesize sn-glycerol 3-phosphate. Second, the mitochondrial outer membrane enzyme glycerol-3-phosphate acyltransferase esterifies an acyl-group to the sn-1 position of sn-glycerol 3-phosphate to form 1-acyl-sn-glycerol 3-phosphate (lysophosphatidic acid or LPA). Third, the enzyme 1-acyl-sn-glycerol-3-phosphate acyltransferase converts LPA into phosphatidic acid (PA or 1,2-diacyl-sn-glycerol 3-phosphate) by esterifying an acyl-group to the sn-2 position of the glycerol backbone. PA is then transferred to the inner mitochondrial membrane to continue cardiolipin synthesis. Fourth, magnesium-dependent phosphatidate cytidylyltransferase catalyzes the conversion of PA into CDP-diacylglycerol. Fifth, CDP-diacylglycerol--glycerol-3-phosphate 3-phosphatidyltransferase synthesizes phosphatidylglycerophosphate (PGP). Sixth, phosphatidylglycerophosphatase and protein-tyrosine phosphatase dephosphorylates PGP to form phosphatidylglycerol (PG). Last, cardiolipin synthase catalyzes the synthesis of cardiolipin by transferring a phosphatidyl group from a second CDP-diacylglycerol to PG. It requires a divalent metal cation cofactor. Newly synthesized cardiolipins undergo remodeling, a process carried out by the enzyme tafazzin. A mutated tafazzin gene disrupts this post-synthetic remodeling and causes Barth syndrome (BTHS), an X-linked human disease (PMID: 16973164). BTHS patients seem to lack acyl specificity and consequently, many potential cardiolipin species can exist (PMID: 16226238).

## Steps
1. NADH + Dihydroxyacetone phosphate + Hydrogen Ion => NAD + Glycerol 3-phosphate; catalyst: Glycerol-3-phosphate dehydrogenase [NAD(+)], cytoplasmic (GPD1)
2. Isododecanoyl-CoA + Glycerol 3-phosphate => Coenzyme A + LPA(i-12:0/0:0); catalyst: Glycerol-3-phosphate acyltransferase 1, mitochondrial (GPAM)
3. LPA(i-12:0/0:0) + Isoheptadecanoyl-CoA => Coenzyme A + PA(i-12:0/i-17:0); catalyst: 1-acyl-sn-glycerol-3-phosphate acyltransferase epsilon (AGPAT5)
4. Cytidine triphosphate + PA(i-12:0/i-17:0) => CDP-DG(i-12:0/i-17:0) + Pyrophosphate; catalyst: Phosphatidate cytidylyltransferase 2 (CDS2); EC 2.7.7.41
5. CDP-DG(i-12:0/i-17:0) + Glycerol 3-phosphate => Cytidine monophosphate + PGP(i-12:0/i-17:0); catalyst: CDP-diacylglycerol--glycerol-3-phosphate 3-phosphatidyltransferase, mitochondrial (PGS1); EC 2.7.8.5
6. PGP(i-12:0/i-17:0) + Water => PG(i-12:0/i-17:0) + Phosphate; catalyst: Phosphatidylglycerophosphatase and protein-tyrosine phosphatase 1 (PTPMT1)
7. PG(i-12:0/i-17:0) + CDP-DG(i-13:0/a-15:0) => CL(i-12:0/i-17:0/i-13:0/a-15:0) + Cytidine monophosphate; catalyst: Cardiolipin synthase (CRLS1)

## Linked pathways
Glycolysis via Dihydroxyacetone phosphate

## Proteins
Phosphatidate cytidylyltransferase 2 (CDS2, O95674); Cardiolipin synthase (CRLS1, Q9UJA2); CDP-diacylglycerol--glycerol-3-phosphate 3-phosphatidyltransferase, mitochondrial (PGS1, Q32NB8); Glycerol-3-phosphate acyltransferase 1, mitochondrial (GPAM, Q9HCL2); Glycerol-3-phosphate dehydrogenase [NAD(+)], cytoplasmic (GPD1, P21695); Phosphatidylglycerophosphatase and protein-tyrosine phosphatase 1 (PTPMT1, Q8WUK0); 1-acyl-sn-glycerol-3-phosphate acyltransferase epsilon (AGPAT5, Q9NUQ2)

## Metabolites
CDP-DG(i-12:0/i-17:0); CDP-DG(i-13:0/a-15:0); CL(i-12:0/i-17:0/i-13:0/a-15:0); Coenzyme A; Cytidine monophosphate; Cytidine triphosphate; Dihydroxyacetone phosphate; Glycerol 3-phosphate; Hydrogen Ion; Isododecanoyl-CoA; Isoheptadecanoyl-CoA; LPA(i-12:0/0:0); NAD; NADH; PA(i-12:0/i-17:0); PG(i-12:0/i-17:0); PGP(i-12:0/i-17:0); Phosphate; Pyrophosphate; Water

## References
PMID 16678169, PMID 21173190, PMID 22409430, PMID 18238778, PMID 16460752, PMID 24549054, PMID 7772607, PMID 14702039, PMID 17974005